Pathway: Nicotinate and nicotinamide metabolism - Synechococcus sp. JA-3-3Ab
KEGG pathway cya00760
Organism: Synechococcus sp. JA-3-3Ab (Prokaryotes > Bacteria > Cyanobacteriota > Synechococcus)
Derived from the reference map by orthology, which does not show that the pathway is active here.
Class: Metabolism > Metabolism of cofactors and vitamins

NAD biosynthesis, aspartate => quinolinate => NAD (module M00115, complete in this genome):
Step 1: L-Aspartate => Iminoaspartate. L-Aspartate + Oxygen <=> Iminoaspartate + Hydrogen peroxide (R00481, EC 1.4.3.16). Catalysed by L-aspartate oxidase: nadB (CYA_0948).
Step 2: Iminoaspartate => Quinolinate. Quinolinate + 2 H2O + Orthophosphate <=> Iminoaspartate + Glycerone phosphate (R04292, EC 2.5.1.72). Catalysed by quinolinate synthase: nadA (CYA_0946).
Step 3: Quinolinate => Nicotinate D-ribonucleotide. Nicotinate D-ribonucleotide + Diphosphate + CO2 <=> Quinolinate + 5-Phospho-alpha-D-ribose 1-diphosphate (R03348, EC 2.4.2.19). Catalysed by nicotinate-nucleotide pyrophosphorylase (carboxylating): nadC (CYA_0945).
Step 4: Nicotinate D-ribonucleotide <=> Deamino-NAD+. ATP + Nicotinate D-ribonucleotide <=> Diphosphate + Deamino-NAD+ (R03005, EC 2.7.7.18). Catalysed by nicotinate-nucleotide adenylyltransferase: nadD (CYA_0491).
Step 5: Deamino-NAD+ => NAD+. ATP + Deamino-NAD+ + L-Glutamine + H2O <=> AMP + Diphosphate + NAD+ + L-Glutamate (R00257, EC 6.3.5.1). Catalysed by NAD+ synthase (glutamine-hydrolysing): nadE (CYA_0206).

Further reactions:
- Nicotinate D-ribonucleotide <=> Nicotinate. Nicotinate D-ribonucleotide + Diphosphate + ADP + Orthophosphate <=> Nicotinate + 5-Phospho-alpha-D-ribose 1-diphosphate + ATP + H2O + H+ (R01724, EC 6.3.4.21). Catalysed by nicotinate phosphoribosyltransferase: CYA_1521.
- Nicotinate D-ribonucleotide => Nicotinate D-ribonucleoside. Nicotinate D-ribonucleotide + H2O <=> Nicotinate D-ribonucleoside + Orthophosphate (R03346, EC 3.1.3.5). Catalysed by 5'/3'-nucleotidase: surE-2 (CYA_0967), surE-1 (CYA_0017); 5'-nucleotidase / UDP-sugar diphosphatase: CYA_1059.
- Nicotinamide D-ribonucleotide <=> NAD+. ATP + Nicotinamide D-ribonucleotide <=> Diphosphate + NAD+ (R00137, EC 2.7.7.18). Catalysed by nicotinate-nucleotide adenylyltransferase: nadD.
- NAD+ => NADP+. ATP + NAD+ <=> ADP + NADP+ (R00104, EC 2.7.1.23). Catalysed by NAD+ kinase: CYA_2264, CYA_0282.
- Nicotinamide D-ribonucleotide => Nicotinamide-beta-riboside. Nicotinamide D-ribonucleotide + H2O <=> Nicotinamide-beta-riboside + Orthophosphate (R02323, EC 3.1.3.5). Catalysed by 5'/3'-nucleotidase: surE-2, surE-1; 5'-nucleotidase / UDP-sugar diphosphatase: CYA_1059.

Modules complete in this genome:
- NAD biosynthesis, aspartate => quinolinate => NAD (M00115)
